Path2Models BMID000000142722: Arginine and proline metabolism
Organism: Escherichia coli UMNK88
53 reactions and 46 genes.
The model assigns no subsystems; reactions are grouped by the KEGG pathway of their KEGG reaction, so a group may be only a fragment of its pathway. Arrows are two-way because the pipeline did not curate directions.

1. L-Glutamate:ammonia ligase (ADP-forming) (MNXR32767_i), EC 6.3.1.2
   H(+) + L-glutamine zwitterion + ADP + phosphate <-> NH4(+) + ATP + L-glutamate  (intracellular)
   Genes: UMNK88_4703 or UMNK88_1944 or UMNK88_538

2. L-Glutamate:NADP+ oxidoreductase (deaminating) (MNXR33333_i), EC 1.4.1.13, 1.4.1.2, 1.4.1.3, 1.4.1.4
   H2O + NADP(+) + L-glutamate <-> H(+) + NH4(+) + 2-oxoglutarate + NADPH  (intracellular)
   Genes: UMNK88_2226 or UMNK88_3974 or UMNK88_3975

3. N2-Acetyl-L-ornithine:2-oxoglutarate aminotransferase (MNXR30610_i), EC 2.6.1.11
   2-oxoglutarate + N(2)-acetyl-L-ornithine zwitterion <-> 2-acetamido-5-oxopentanoate + L-glutamate  (intracellular)
   Genes: UMNK88_4124

4. N-acetyl-L-glutamate-5-semialdehyde:NADP+ 5-oxidoreductase (phosphrylating) (MNXR571_i), EC 1.2.1.38
   H(+) + N-acetyl-L-gamma-glutamyl phosphate(3-) + NADPH <-> 2-acetamido-5-oxopentanoate + NADP(+) + phosphate  (intracellular)
   Genes: UMNK88_4796

5. (S)-1-pyrroline-5-carboxylate:NADP+ oxidoreductase (MNXR32829_i), EC 1.5.1.12
   2 H2O + (S)-1-pyrroline-5-carboxylate + NADP(+) <-> H(+) + NADPH + L-glutamate  (intracellular)
   Genes: UMNK88_1169

6. L-Glutamine amidohydrolase (MNXR32746_i), EC 1.4.1.13, 1.4.7.1, 3.5.1.2, 3.5.1.38, 4.3.3.6, 6.3.5.4, 6.3.5.5
   H2O + L-glutamine zwitterion <-> NH4(+) + L-glutamate  (intracellular)
   Genes: UMNK88_1944 or UMNK88_538 or UMNK88_4703

7. (S)-1-pyrroline-5-carboxylate:NAD+ oxidoreductase (MNXR32068_i), EC 1.5.1.-, 1.5.1.12
   2 H2O + (S)-1-pyrroline-5-carboxylate + NAD(+) <-> H(+) + NADH(2-) + L-glutamate  (intracellular)
   Genes: UMNK88_1169

8. acetyl-CoA:L-glutamate N-acetyltransferase (MNXR30582_i), EC 2.1.4.1, 2.3.1.1
   H(+) + CoA + N-acetyl-L-glutamate(2-) <-> acetyl-CoA(4-) + L-glutamate  (intracellular)
   Genes: UMNK88_3502

9. acetyl-CoA:putrescine N-acetyltransferase (MNXR4515_i), EC 2.3.1.57
   H(+) + N-acetylputrescinium + CoA <-> putrescine + acetyl-CoA(4-)  (intracellular)
   Genes: UMNK88_2038

10. S-adenosylmethioninamine:putrescine 3-aminopropyltransferase (MNXR4892_i), EC 2.5.1.16
   H(+) + spermidine(3+) + 5'-S-methyl-5'-thioadenosine <-> putrescine + S-adenosylmethioninaminium  (intracellular)
   Genes: UMNK88_119

11. S-adenosyl-L-methionine carboxy-lyase [(5-deoxy-5-adenosyl)(3-aminopropyl)methylsulfonium-forming] (MNXR484_i), EC 4.1.1.50
   H(+) + S-adenosyl-L-methionine <-> CO(2) + S-adenosylmethioninaminium  (intracellular)
   Genes: UMNK88_118

12. S-adenosylmethioninamine:spermidine 3-aminopropyltransferase (MNXR4895_i), EC 2.5.1.16, 2.5.1.22
   H(+) + 5'-S-methyl-5'-thioadenosine + spermine(4+) <-> spermidine(3+) + S-adenosylmethioninaminium  (intracellular)
   Genes: UMNK88_119

13. Urea amidohydrolase (MNXR5297_i), EC 3.5.1.5
   2 H(+) + urea + H2O <-> CO(2) + 2 NH4(+)  (intracellular)
   Genes: UMNK88_1199 or UMNK88_1200 or UMNK88_1201

14. ATP:carbamate phosphotransferase (MNXR1064_i), EC 2.7.2.2
   2 H(+) + carbamoyl phosphate(2-) + ADP <-> CO(2) + NH4(+) + ATP  (intracellular)
   Genes: UMNK88_3566 or UMNK88_370 or UMNK88_4645 or UMNK88_571

15. L-arginine carboxy-lyase (agmatine-forming) (MNXR778_i), EC 4.1.1.19
   H(+) + L-argininium(1+) <-> CO(2) + agmatinium(2+)  (intracellular)
   Genes: UMNK88_3634 or UMNK88_4981

16. Agmatine amidinohydrolase (MNXR558_i), EC 3.5.3.11
   H2O + agmatinium(2+) <-> urea + putrescine  (intracellular)
   Genes: UMNK88_3633

17. L-ornithine carboxy-lyase (putrescine-forming) (MNXR3986_i), EC 4.1.1.17
   H(+) + L-ornithinium(1+) <-> putrescine + CO(2)  (intracellular)
   Genes: UMNK88_3664 or UMNK88_729

18. N2-succinyl-L-arginine iminohydrolase (decarboxylating) (MNXR4763_i), EC 2.6.1.69, 3.5.3.23
   2 H(+) + N(2)-(3-carboxylatopropionyl)-L-arginine(1-) + 2 H2O <-> N(2)-succinyl-L-ornithinate(1-) + CO(2) + 2 NH4(+)  (intracellular)
   Genes: UMNK88_2209

19. Carbon-dioxide:ammonia ligase (ADP-forming,carbamate-phosphorylating) (MNXR6370_i), EC 6.3.4.16
   3 H(+) + carbamoyl phosphate(2-) + 2 ADP + phosphate <-> CO(2) + NH4(+) + H2O + 2 ATP  (intracellular)
   Genes: UMNK88_3566 or UMNK88_370 or UMNK88_4645 or UMNK88_571

20. R07415 (MNXR2613_i), EC 1.4.3.-
   gamma-L-glutamylputrescinium(1+) + H2O + dioxygen <-> gamma-glutamyl-gamma-aminobutyraldehyde + NH4(+) + hydrogen peroxide  (intracellular)
   Genes: UMNK88_1637

21. R07417 (MNXR17281_i), EC 1.2.1.-
   H(+) + H(+) + NADH(2-) + 4-(L-gamma-glutamylamino)butanoate <-> gamma-glutamyl-gamma-aminobutyraldehyde + H2O + NAD(+)  (intracellular)
   Genes: UMNK88_1636

22. R07418 (MNXR2598_i), EC 1.2.1.-
   2 H(+) + 4-(L-gamma-glutamylamino)butanoate + NADPH <-> gamma-glutamyl-gamma-aminobutyraldehyde + H2O + NADP(+)  (intracellular)
   Genes: UMNK88_1636

23. L-Proline:NADP+ 5-oxidoreductase (MNXR55820_i), EC 1.5.1.2
   2 H(+) + (S)-1-pyrroline-5-carboxylate + NADPH <-> L-proline + NADP(+)  (intracellular)
   Genes: UMNK88_435 or UMNK88_1169

24. trans-4-Hydroxy-L-proline:NADP+ 5-oxidoreductase (MNXR3012_i), EC 1.5.1.12, 1.5.1.2
   H(+) + H(+) + NADPH + 1-pyrroline-3-hydroxy-5-carboxylate <-> NADP(+) + trans-4-hydroxy-L-proline zwitterion  (intracellular)
   Genes: UMNK88_435

25. trans-4-Hydroxy-L-proline:NAD+ 5-oxidoreductase (MNXR3011_i), EC 1.5.1.12, 1.5.1.2
   H(+) + H(+) + NADH(2-) + 1-pyrroline-3-hydroxy-5-carboxylate <-> NAD(+) + trans-4-hydroxy-L-proline zwitterion  (intracellular)
   Genes: UMNK88_435

26. trans-4-Hydroxy-L-proline:(acceptor) oxidoreductase (MNXR59472_i), EC 1.5.-.-, 1.5.1.12, 1.5.99.8
   H(+) + FADH2 + 1-pyrroline-3-hydroxy-5-carboxylate <-> trans-4-hydroxy-L-proline zwitterion + FAD  (intracellular)
   Genes: UMNK88_435

27. L-Proline:NAD+ 5-oxidoreductase (MNXR4062_i), EC 1.5.1.2, 1.5.99.8
   H(+) + H(+) + NADH(2-) + (S)-1-pyrroline-5-carboxylate <-> L-proline + NAD(+)  (intracellular)
   Genes: UMNK88_435 or UMNK88_1169

28. L-1-Pyrroline-3-hydroxy-5-carboxylate:NAD+ oxidoreductase (MNXR26532_i), EC 1.5.1.-, 1.5.1.12
   2 H2O + NAD(+) + 1-pyrroline-3-hydroxy-5-carboxylate <-> H(+) + NADH(2-) + 4-hydroxy-L-glutamate(1-)  (intracellular)
   Genes: UMNK88_1169

29. L-1-Pyrroline-3-hydroxy-5-carboxylate:NADP+ oxidoreductase (MNXR26535_i), EC 1.5.1.12
   2 H2O + NADP(+) + 1-pyrroline-3-hydroxy-5-carboxylate <-> H(+) + 4-hydroxy-L-glutamate(1-) + NADPH  (intracellular)
   Genes: UMNK88_1169

30. L-erythro-4-Hydroxyglutamate:NAD+ oxidoreductase (MNXR54919_i), EC 1.5.1.12, 1.5.99.8
   H2O + L-4-hydroxyglutamate semialdehyde + NAD(+) <-> 2 H(+) + NADH(2-) + 4-hydroxy-L-glutamate(1-)  (intracellular)
   Genes: UMNK88_1169

31. N-succinyl-L-glutamate 5-semialdehyde:NAD+ oxidoreductase (MNXR4831_i), EC 1.2.1.71
   2 H(+) + NADH(2-) + N-(3-carboxylatopropanoyl)-L-glutamate(3-) <-> N-succinyl-L-glutamic 5-semialdehyde(2-) + H2O + NAD(+)  (intracellular)
   Genes: UMNK88_2210

32. L-Glutamate 5-semialdehyde:NAD+ oxidoreductase (MNXR32297_i), EC 1.5.1.12
   H2O + L-glutamic 5-semialdehyde zwitterion + NAD(+) <-> 2 H(+) + NADH(2-) + L-glutamate  (intracellular)
   Genes: UMNK88_1169

33. N2-succinyl-L-ornithine:2-oxoglutarate 5-aminotransferase (MNXR32423_i), EC 2.6.1.81
   N(2)-succinyl-L-ornithinate(1-) + 2-oxoglutarate <-> N-succinyl-L-glutamic 5-semialdehyde(2-) + L-glutamate  (intracellular)
   Genes: UMNK88_2212

34. N-succinyl-L-glutamate amidohydrolase (MNXR32394_i), EC 3.5.1.96
   succinate(2-) + L-glutamate <-> N-(3-carboxylatopropanoyl)-L-glutamate(3-) + H2O  (intracellular)
   Genes: UMNK88_2208

35. ATP:L-glutamate 5-phosphotransferase (MNXR32778_i), EC 2.7.2.11
   ATP + L-glutamate <-> L-gamma-glutamyl phosphate(2-) + ADP  (intracellular)
   Genes: UMNK88_276

36. L-glutamate-5-semialdehyde:NADP+ 5-oxidoreductase (phosphorylating) (MNXR2454_i), EC 1.2.1.41
   H(+) + L-gamma-glutamyl phosphate(2-) + NADPH <-> L-glutamic 5-semialdehyde zwitterion + NADP(+) + phosphate  (intracellular)
   Genes: UMNK88_277

37. glutamate putrescine ligase (MNXR33952_i), EC 6.3.1.11
   H(+) + gamma-L-glutamylputrescinium(1+) + ADP + phosphate <-> putrescine + ATP + L-glutamate  (intracellular)
   Genes: UMNK88_1630

38. 4-(Glutamylamino)butanoate amidohydrolase (MNXR31549_i), EC 3.5.1.94
   4-(L-gamma-glutamylamino)butanoate + H2O <-> 4-aminobutanoate + L-glutamate  (intracellular)
   Genes: UMNK88_1634

39. 4-aminobutanal:NAD+ 1-oxidoreductase (MNXR337_i), EC 1.2.1.-, 1.2.1.19, 1.2.1.3
   H2O + 4-ammoniobutanal + NAD(+) <-> 2 H(+) + NADH(2-) + 4-aminobutanoate  (intracellular)
   Genes: UMNK88_1847

40. L-glutamate:NAD+ oxidoreductase (deaminating) (MNXR32818_i), EC 1.4.1.2, 1.4.1.3, 1.4.1.4
   H2O + NAD(+) + L-glutamate <-> H(+) + NADH(2-) + NH4(+) + 2-oxoglutarate  (intracellular)
   Genes: UMNK88_2226 or UMNK88_3974 or UMNK88_3975

41. putrescine:2-oxoglutarate aminotransferase (MNXR32288_i), EC 2.6.1.29, 2.6.1.82
   putrescine + 2-oxoglutarate <-> 4-ammoniobutanal + L-glutamate  (intracellular)
   Genes: UMNK88_3827

42. N2-Acetyl-L-ornithine:L-glutamate N-acetyltransferase (MNXR33559_i), EC 2.3.1.35
   L-ornithinium(1+) + N-acetyl-L-glutamate(2-) <-> N(2)-acetyl-L-ornithine zwitterion + L-glutamate  (intracellular)
   Genes: UMNK88_4795

43. N2-Acetyl-L-ornithine amidohydrolase (MNXR437_i), EC 3.5.1.14, 3.5.1.16
   H2O + N(2)-acetyl-L-ornithine zwitterion <-> L-ornithinium(1+) + acetate  (intracellular)
   Genes: UMNK88_4795

44. Carbamoyl-phosphate:L-ornithine carbamoyltransferase (MNXR3940_i), EC 2.1.3.3
   H(+) + L-citrulline zwitterion + phosphate <-> L-ornithinium(1+) + carbamoyl phosphate(2-)  (intracellular)
   Genes: UMNK88_5199

45. N-acetyl-L-citrulline amidohydrolase (MNXR8886_i), EC 3.5.1.16, 3.5.1.-
   H2O + N-acetyl-L-citrullinate <-> L-citrulline zwitterion + acetate  (intracellular)
   Genes: UMNK88_4795

46. N-Acetylputrescine acetylhydrolase (MNXR6538_i), EC 3.5.1.62
   putrescine + acetate <-> N-acetylputrescinium + H2O  (intracellular)
   Genes: UMNK88_2038

47. L-Citrulline:L-aspartate ligase (AMP-forming) (MNXR783_i), EC 6.3.4.5
   H(+) + diphosphate(3-) + AMP + (N(omega)-L-arginino)succinate(1-) <-> L-citrulline zwitterion + ATP + L-aspartate(1-)  (intracellular)
   Genes: UMNK88_3933

48. Creatinine iminohydrolase (MNXR5481_i), EC 3.5.4.1, 3.5.4.21
   H(+) + creatinine + H2O <-> NH4(+) + N-methylhydantoin  (intracellular)
   Genes: UMNK88_386

49. L-proline:(acceptor) oxidoreductase (MNXR56693_i), EC 1.5.99.8
   H(+) + AH2 + (S)-1-pyrroline-5-carboxylate <-> L-proline + an oxidized electron acceptor  (intracellular)
   Genes: UMNK88_1169 or UMNK88_435

50. ATP:N-acetyl-L-glutamate 5-phosphotransferase (MNXR382_i), EC 2.7.2.8
   ATP + N-acetyl-L-glutamate(2-) <-> N-acetyl-L-gamma-glutamyl phosphate(3-) + ADP  (intracellular)
   Genes: UMNK88_4797

51. D-4-Hydroxy-2-oxoglutarate glyoxylate-lyase (MNXR56317_i), EC 4.1.1.3, 4.1.2.14, 4.1.3.16
   pyruvate + glyoxylate <-> D-4-hydroxy-2-oxoglutarate  (intracellular)
   Genes: UMNK88_2321

52. succinyl-CoA:L-arginine N2-succinyltransferase (MNXR879_i), EC 2.3.1.109
   H(+) + CoA + N(2)-(3-carboxylatopropionyl)-L-arginine(1-) <-> L-argininium(1+) + succinyl-CoA(5-)  (intracellular)
   Genes: UMNK88_2211

53. 2-(Nomega-L-arginino)succinate arginine-lyase (fumarate-forming) (MNXR782_i), EC 4.3.2.1
   L-argininium(1+) + fumarate(2-) <-> (N(omega)-L-arginino)succinate(1-)  (intracellular)
   Genes: UMNK88_4798

Genes: UMNK88_1199, UMNK88_1200, UMNK88_1201, UMNK88_3566, UMNK88_370, UMNK88_4645, UMNK88_571, UMNK88_3933, UMNK88_4798, UMNK88_2226, UMNK88_3974, UMNK88_3975, UMNK88_4703, UMNK88_1944, UMNK88_538, UMNK88_1169, UMNK88_119, UMNK88_118, UMNK88_5199, UMNK88_3502, UMNK88_4797, UMNK88_4796, UMNK88_4124, UMNK88_4795, UMNK88_435, UMNK88_2321, UMNK88_3634, UMNK88_4981, UMNK88_3633, UMNK88_2211, UMNK88_2209, UMNK88_2212, UMNK88_2210, UMNK88_2208, UMNK88_3664, UMNK88_729, UMNK88_276, UMNK88_277, UMNK88_1630, UMNK88_1637, UMNK88_1636, UMNK88_1634, UMNK88_3827, UMNK88_1847, UMNK88_2038, UMNK88_386